One subsystem of The Consensus Genome-Scale Metabolic Model of Yeast (hongzhonglu/digital_cell_course), a genome-scale metabolic model of Saccharomyces cerevisiae S288C: 106 reactions and 21 genes.

1. 2-oxoadipate and 2-oxoglutarate transport
   2-oxoadipic acid [mitochondrion] + 2-oxoglutarate [cytoplasm] <-> 2-oxoadipic acid [cytoplasm] + 2-oxoglutarate [mitochondrion]
   Genes: ODC2 [YOR222W] or ODC1 [YPL134C]
   Evidence: PMID 16844075, 11013234

2. AKG transporter, mitochonrial
   2-oxoglutarate [cytoplasm] + citrate [mitochondrion] <-> 2-oxoglutarate [mitochondrion] + citrate [cytoplasm]
   Genes: YHM2 [YMR241W]
   Evidence: PMID 20371607

3. citrate transport
   (S)-malate [mitochondrion] + citrate [cytoplasm] <-> (S)-malate [cytoplasm] + citrate [mitochondrion]
   Genes: CTP1 [YBR291C]

4. malate transport
   (S)-malate [cytoplasm] + phosphate [mitochondrion] -> (S)-malate [mitochondrion] + phosphate [cytoplasm]
   Genes: DIC1 [YLR348C]

5. citrate transport
   citrate [cytoplasm] + phosphoenolpyruvate [mitochondrion] <-> citrate [mitochondrion] + phosphoenolpyruvate [cytoplasm]
   Genes: CTP1 [YBR291C]

6. citrate transport
   citrate [cytoplasm] + isocitrate [mitochondrion] <-> citrate [mitochondrion] + isocitrate [cytoplasm]
   Genes: CTP1 [YBR291C]

7. 3-hexaprenyl-4,5-dihydroxybenzoate transport
   3-hexaprenyl-4,5-dihydroxybenzoic acid [cytoplasm] <-> 3-hexaprenyl-4,5-dihydroxybenzoic acid [mitochondrion]
   Evidence: PMID 11583838

8. ADP/ATP transporter
   ADP [cytoplasm] + ATP [mitochondrion] <-> ADP [mitochondrion] + ATP [cytoplasm]
   Genes: PET9 [YBL030C] or AAC3 [YBR085W] or AAC1 [YMR056C]
   Evidence: PMID 22672422, 7003152, 14998997

9. coenzyme A transport
   CoA [cytoplasm] -> CoA [mitochondrion]
   Genes: LEU5 [YHR002W]
   Evidence: PMID 11158296

10. D-lactate transport
   (R)-lactate [cytoplasm] + H+ [cytoplasm] -> (R)-lactate [mitochondrion] + H+ [mitochondrion]
   Evidence: PMID 14871487

11. D-lactate/pyruvate antiport
   (R)-lactate [cytoplasm] + pyruvate [mitochondrion] <-> (R)-lactate [mitochondrion] + pyruvate [cytoplasm]
   Evidence: PMID 14871487

12. iron (II) transport
   iron(2+) [cytoplasm] -> iron(2+) [mitochondrion]
   Genes: MRS3 [YJL133W] or MRS4 [YKR052C]
   Evidence: PMID 9660806

13. isopentenyl diphosphate transport
   isopentenyl diphosphate [cytoplasm] <-> isopentenyl diphosphate [mitochondrion]
   Evidence: PMID 11583838

14. L-glutamate transport
   L-glutamate [cytoplasm] -> L-glutamate [mitochondrion]
   Genes: AGC1 [YPR021C]
   Evidence: PMID 14622413

15. ornithine transport
   H+ [cytoplasm] + ornithine [mitochondrion] -> H+ [mitochondrion] + ornithine [cytoplasm]
   Genes: ORT1 [YOR130C]
   Evidence: PMID 10428783

16. oxaloacetate transport
   H+ [cytoplasm] + oxaloacetate [cytoplasm] -> H+ [mitochondrion] + oxaloacetate [mitochondrion]
   Genes: OAC1 [YKL120W]

17. pentaprenyl diphosphate transport
   pentaprenyl diphosphate [cytoplasm] <-> pentaprenyl diphosphate [mitochondrion]
   Evidence: PMID 11583838

18. phosphate transport
   H+ [cytoplasm] + phosphate [cytoplasm] -> H+ [mitochondrion] + phosphate [mitochondrion]
   Genes: PIC2 [YER053C] or MIR1 [YJR077C]

19. succinate transport
   phosphate [mitochondrion] + succinate [cytoplasm] -> phosphate [cytoplasm] + succinate [mitochondrion]
   Genes: DIC1 [YLR348C]

20. succinate-fumarate transport
   fumarate [mitochondrion] + succinate [cytoplasm] -> fumarate [cytoplasm] + succinate [mitochondrion]
   Genes: SFC1 [YJR095W]
   Evidence: PMID 9395087

21. 2-dehydro-3-deoxy-D-arabino-heptonate7-phohsphate transport
   7-phospho-2-dehydro-3-deoxy-D-arabino-heptonic acid [cytoplasm] <-> 7-phospho-2-dehydro-3-deoxy-D-arabino-heptonic acid [mitochondrion]

22. 2-dehydropantoate transport
   2-dehydropantoate [cytoplasm] <-> 2-dehydropantoate [mitochondrion]

23. 2-isopropylmalate transport
   2-isopropylmalate [cytoplasm] <-> 2-isopropylmalate [mitochondrion]
   Genes: OAC1 [YKL120W]

24. 2-methyl-1-butanol transport
   2-methylbutanol [cytoplasm] <-> 2-methylbutanol [mitochondrion]

25. 2-methylbutanal transport
   2-methylbutanal [cytoplasm] <-> 2-methylbutanal [mitochondrion]

26. 2-methylpropanal transport
   isobutyraldehyde [cytoplasm] <-> isobutyraldehyde [mitochondrion]

27. 2-oxobutanoate transporter
   2-oxobutanoate [cytoplasm] <-> 2-oxobutanoate [mitochondrion]
   Genes: AQR1 [YNL065W] or JEN1 [YKL217W]

28. 2-phenylethanol transport
   2-phenylethanol [mitochondrion] <-> 2-phenylethanol [cytoplasm]

29. 3-carboxy-4-methyl-2-oxopentanoate transport
   (2S)-2-isopropyl-3-oxosuccinate [cytoplasm] <-> (2S)-2-isopropyl-3-oxosuccinate [mitochondrion]

30. 3-methyl-2-oxopentanoate transport
   (S)-3-methyl-2-oxopentanoate [cytoplasm] <-> (S)-3-methyl-2-oxopentanoate [mitochondrion]

31. 3-methylbutanal transport
   3-methylbutanal [cytoplasm] <-> 3-methylbutanal [mitochondrion]
   Note: MetaNetX ID curated (PR #220)

32. 3-octaprenyl-4-hydroxybenzoate transport
   3-hexaprenyl-4-hydroxybenzoic acid [cytoplasm] <-> 3-hexaprenyl-4-hydroxybenzoic acid [mitochondrion]

33. 4-aminobenzoate transport
   4-aminobenzoate [cytoplasm] <-> 4-aminobenzoate [mitochondrion]

34. 4-aminobutanal transport
   4-aminobutanal [cytoplasm] <-> 4-aminobutanal [mitochondrion]

35. 4-aminobutyrate transport
   gamma-aminobutyrate [cytoplasm] <-> gamma-aminobutyrate [mitochondrion]

36. 4-hydroxy-2-oxoglutarate transport
   4-hydroxy-2-oxoglutarate [cytoplasm] <-> 4-hydroxy-2-oxoglutarate [mitochondrion]

37. 4-hydroxybenzoate transport
   4-hydroxybenzoate [cytoplasm] <-> 4-hydroxybenzoate [mitochondrion]

38. 5-aminolevulinate transport
   5-aminolevulinate [cytoplasm] <-> 5-aminolevulinate [mitochondrion]

39. acetaldehyde transport
   acetaldehyde [mitochondrion] <-> acetaldehyde [cytoplasm]

40. adenine transport
   adenine [cytoplasm] <-> adenine [mitochondrion]

41. asparagine transport
   L-asparagine [cytoplasm] -> L-asparagine [mitochondrion]
   Genes: GNP1 [YDR508C]

42. CO2 transport
   CO2 [cytoplasm] <-> CO2 [mitochondrion]

43. D-erythrose 4-phosphate transport
   D-erythrose 4-phosphate [cytoplasm] <-> D-erythrose 4-phosphate [mitochondrion]

44. dhnpt transport
   7,8-dihydroneopterin [cytoplasm] <-> 7,8-dihydroneopterin [mitochondrion]

45. dihydrofolate transport
   dihydrofolic acid [cytoplasm] <-> dihydrofolic acid [mitochondrion]

46. dihydropteroate transport
   7,8-dihydropteroate [cytoplasm] <-> 7,8-dihydropteroate [mitochondrion]
   Note: MetaNetX ID curated (PR #220)

47. dihydroxyacetone phosphate transport
   dihydroxyacetone phosphate [mitochondrion] <-> dihydroxyacetone phosphate [cytoplasm]
   Evidence: PMID 22672422

48. ethanol transport, mitochondrial
   ethanol [cytoplasm] <-> ethanol [mitochondrion]

49. farnesyl diphosphate transport
   farnesyl diphosphate [cytoplasm] <-> farnesyl diphosphate [mitochondrion]

50. formate transport
   formate [mitochondrion] -> formate [cytoplasm]

51. glycerol-3-phosphate shuttle
   glycerol 3-phosphate [cytoplasm] <-> glycerol 3-phosphate [mitochondrion]
   Evidence: PMID 22672422

52. glycine transport
   L-glycine [cytoplasm] <-> L-glycine [mitochondrion]
   Genes: YMC1 [YPR058W]

53. glycoaldehyde transport
   glycolaldehyde [cytoplasm] <-> glycolaldehyde [mitochondrion]

54. guanine transport
   guanine [cytoplasm] <-> guanine [mitochondrion]

55. guanosine transport
   guanosine [cytoplasm] -> guanosine [mitochondrion]

56. hydroxymethylglutaryl-CoA transport
   3-hydroxy-3-methylglutaryl-CoA [cytoplasm] <-> 3-hydroxy-3-methylglutaryl-CoA [mitochondrion]

57. indole-3-acetaldehyde transport
   indol-3-ylacetaldehyde [cytoplasm] <-> indol-3-ylacetaldehyde [mitochondrion]

58. indole-3-acetate transport
   indole-3-acetate [cytoplasm] <-> indole-3-acetate [mitochondrion]

59. isoamyl alcohol transport
   isoamylol [cytoplasm] <-> isoamylol [mitochondrion]

60. isobutyl alcohol transport
   isobutanol [cytoplasm] <-> isobutanol [mitochondrion]

61. L-alanine transport
   L-alanine [mitochondrion] -> L-alanine [cytoplasm]

62. L-erythro-4-hydroxyglutamate transport
   erythro-4-hydroxy-L-glutamic acid [cytoplasm] <-> erythro-4-hydroxy-L-glutamic acid [mitochondrion]

63. L-isoleucine transport
   L-isoleucine [mitochondrion] -> L-isoleucine [cytoplasm]

64. L-proline transport
   L-proline [cytoplasm] <-> L-proline [mitochondrion]

65. methionine transport
   L-methionine [mitochondrion] -> L-methionine [cytoplasm]
   Genes: GNP1 [YDR508C]

66. NH3 transport
   ammonium [cytoplasm] <-> ammonium [mitochondrion]

67. O2 transport
   oxygen [cytoplasm] <-> oxygen [mitochondrion]

68. panthetheine 4'-phosphate transport
   pantetheine 4'-phosphate [cytoplasm] <-> pantetheine 4'-phosphate [mitochondrion]

69. phenylacetaldehyde transport
   phenylacetaldehyde [cytoplasm] <-> phenylacetaldehyde [mitochondrion]

70. phenylalanine transport
   L-phenylalanine [cytoplasm] -> L-phenylalanine [mitochondrion]

71. protoporphyrinogen IX transport
   protoporphyrinogen [cytoplasm] <-> protoporphyrinogen [mitochondrion]

72. PRPP transport
   PRPP [cytoplasm] <-> PRPP [mitochondrion]

73. pyrophosphate transport
   diphosphate [cytoplasm] <-> diphosphate [mitochondrion]

74. quinolinate transport
   quinolinate [cytoplasm] <-> quinolinate [mitochondrion]

75. riboflavin transport
   riboflavin [cytoplasm] -> riboflavin [mitochondrion]

76. S-adenosyl-L-homocysteine transport
   S-adenosyl-L-homocysteine [cytoplasm] <-> S-adenosyl-L-homocysteine [mitochondrion]

77. serine transport
   L-serine [cytoplasm] <-> L-serine [mitochondrion]
   Genes: GNP1 [YDR508C]

78. threonine transport
   L-threonine [cytoplasm] -> L-threonine [mitochondrion]
   Genes: GNP1 [YDR508C]

79. tryptophan transport
   L-tryptophan [cytoplasm] -> L-tryptophan [mitochondrion]

80. tryptophol transport
   tryptophol [cytoplasm] <-> tryptophol [mitochondrion]

81. tyrosine transport
   L-tyrosine [cytoplasm] -> L-tyrosine [mitochondrion]

82. valine transport
   L-valine [cytoplasm] <-> L-valine [mitochondrion]

83. water diffusion
   H2O [cytoplasm] <-> H2O [mitochondrion]

84. proton leak
   H+ [cytoplasm] -> H+ [mitochondrion]
   Evidence: PMID 22672422

85. heme a transport
   heme a [mitochondrion] <-> heme a [cytoplasm]

86. N-acetyl-L-glutamate transport
   N-acetyl-L-glutamate [cytoplasm] <-> N-acetyl-L-glutamate [mitochondrion]
   Note: added after the Biolog update (PR #149); N-acetyl-L-glutamate_N Source

87. nicotinate transport
   H+ [cytoplasm] + nicotinate [cytoplasm] <-> H+ [mitochondrion] + nicotinate [mitochondrion]
   Note: added after Gapfilling (PR #185); seed:rxn12806; unknown transporter

88. propionyl-CoA transport
   ATP [cytoplasm] + H2O [cytoplasm] + propionyl-CoA [cytoplasm] -> ADP [mitochondrion] + H+ [mitochondrion] + phosphate [mitochondrion] + propionyl-CoA [mitochondrion]
   Note: added after Gapfilling (PR #185); unknown transporter

89. oleate transport
   oleate [cytoplasm] <-> oleate [mitochondrion]
   Note: added after Gapfilling (PR #185); rhea:33655; unknown transporter

90. L-glutamine transport
   L-glutamine [cytoplasm] <-> L-glutamine [mitochondrion]
   Note: added after Gapfilling (PR #185); seed:rxn08625; unknown transporter

91. O-acetyl-L-serine transport
   O-acetyl-L-serine [cytoplasm] <-> O-acetyl-L-serine [mitochondrion]
   Note: added after Gapfilling (PR #185); rhea:29659;unknown transporter

92. hydrogen sulfide transport
   hydrogen sulfide [cytoplasm] <-> hydrogen sulfide [mitochondrion]
   Note: added after Gapfilling (PR #185); seed:rxn08689; unknown transporter

93. L-cysteinylglycine transport
   H+ [cytoplasm] + L-cysteinylglycine [cytoplasm] <-> H+ [mitochondrion] + L-cysteinylglycine [mitochondrion]
   Note: added after Gapfilling (PR #185); seed:rxn05529; unknown transporter

94. thiosulfate transport
   thiosulfate [cytoplasm] <-> thiosulfate [mitochondrion]
   Note: added after Gapfilling (PR #185); rhea:32807; unknown transporter

95. sulphite transport
   sulphite [cytoplasm] <-> sulphite [mitochondrion]
   Note: added after Gapfilling (PR #185); seed:rxn09260; unknown transporter

96. ethyl hexanoate transport, mitochondrial
   ethyl hexanoate [mitochondrion] <-> ethyl hexanoate [cytoplasm]
   Note: added for FA ester pathways (PR #190)

97. ethyl octanoate transport, mitochondrial
   ethyl octanoate [mitochondrion] <-> ethyl octanoate [cytoplasm]
   Note: added for FA ester pathways (PR #190)

98. ethyl butanoate transport, mitochondrial
   ethyl butanoate [mitochondrion] <-> ethyl butanoate [cytoplasm]
   Note: added for FA ester pathways (PR #190)

99. hexyl acetate transport, mitochondrial
   hexyl acetate [mitochondrion] -> hexyl acetate [cytoplasm]
   Note: added for FA ester pathways (PR #190)

100. ethyl decanoate transport, mitochondrial
   ethyl decanoate [mitochondrion] -> ethyl decanoate [cytoplasm]
   Note: added for FA ester pathways (PR #190)

101. ethyl acetate transport, mitochondrial
   ethyl acetate [mitochondrion] -> ethyl acetate [cytoplasm]
   Note: added for FA ester pathways (PR #190)

102. 1-propyl alcohol transport, mitochondrial
   propanol [mitochondrion] <-> propanol [cytoplasm]
   Note: added for FA ester pathways (PR #190)

103. methionol transport, mitochondrial
   methionol [mitochondrion] <-> methionol [cytoplasm]
   Note: added for FA ester pathways (PR #190)

104. tyrosol transport, mitochondrial
   tyrosol [mitochondrion] <-> tyrosol [cytoplasm]
   Note: added for FA ester pathways (PR #190)

105. ethyl propionate transport, mitochondrial
   ethyl propionate [mitochondrion] <-> ethyl propionate [cytoplasm]
   Note: added for FA ester pathways (PR #190)

106. polyphosphate transport, c-m
   H+ [cytoplasm] + polyphosphate [cytoplasm] <-> H+ [mitochondrion] + polyphosphate [mitochondrion]
   Note: Volatile esters and polyphosphate curation (PR #337)

Subsystem: Transport [c, m]